D-Alanine metabolism in Kurthia senegalensis
Subsystem of 1033740.3 (emmamglass/ProbioticsAndWomensHealth), a genome-scale metabolic model of Kurthia senegalensis. It holds 4 reactions and 6 genes.
The model file names no subsystems; reactions are grouped by the subsystem or pathway that their identifiers have in BiGG, VMH, KEGG or MetaCyc, so a group may be only a fragment of its pathway.
Identifiers like rst:ATY39_12580 are KEGG genes, often of other species, which seem to stand in for this genome's matching genes.

1. ALAR (rxn38030_c), EC 5.1.1.1
   L-Alanine ⇌ D-Alanine  (cytosol)
   Genes: rst:ATY39_12580

2. D-Alanine:poly(ribitol phosphate) ligase (AMP-forming) (rxn06227_c), EC 6.1.1.13
   D-Alanine + (Ribitol phosphate)n + ATP ⇌ O-D-Alanyl-poly(ribitol phosphate) + PPi + AMP + H+  (cytosol)
   Genes: egv:EGCR1_09445 or mpx:MPD5_1296

3. ALAALAr (rxn38070_c), EC 6.3.2.4
   ATP + 2 D-Alanine → ADP + Phosphate + H+ + Ala-Ala  (cytosol)
   Genes: rst:ATY39_12625 or siv:SSIL_0408

4. D-Alanine Aminotransferase (rxn27774_c), EC 2.6.1.21
   2-Oxoglutarate + D-Alanine ⇌ Pyruvate + D-Glutamate  (cytosol)
   Genes: kzo:NCTC404_02909